One subsystem of Lachnobacterium_bovis_NK4B19_[LacbovNK4B19_FD]-draft (thh32/MiMiC2), a genome-scale metabolic model of Lachnobacterium bovis NK4B19: 7 reactions and 5 genes.

1. pyruvate:thiamin diphosphate acetaldehydetransferase (decarboxylating), EC 4.1.1.1
   H+ + Pyruvate + TPP -> CO2 + 2-Hydroxyethyl-ThPP  (cytosol)
   Genes: scaffold00001_80151_78436 or scaffold00048_9302_11002

2. 2,3-Dihydroxy-3-methylbutanoate hydro-lyase, EC 4.2.1.9
   2,3-Dihydroxy-isovalerate -> H2O + 3-Methyl-2-oxobutanoate  (cytosol)
   Genes: scaffold00001_81853_80198

3. rxn05109, EC 2.3.1.182
   H2O + Pyruvate + Acetyl-CoA -> H+ + CoA + D-Citramalate  (cytosol)
   Genes: scaffold00007_55774_54527

4. ketol-acid reductoisomerase (2-Acetolactate), EC 1.1.1.86, 1.1.1.89
   H+ + NADPH + 2-Aceto-2-hydroxybutanoate <-> NADP + 2,3-Dihydroxy-3-methylvalerate  (cytosol)
   Genes: scaffold00002_120970_119999

5. (R)-2,3-Dihydroxy-3-methylpentanoate hydro-lyase, EC 4.2.1.9
   2,3-Dihydroxy-3-methylvalerate -> H2O + 3MOP  (cytosol)
   Genes: scaffold00001_81853_80198

6. dihydroxy-acid dehydratase (2,3-dihydroxy-3-methylpentanoate), EC 4.2.1.9
   2,3-Dihydroxy-3-methylvalerate -> H2O + (R)-2-Oxo-3-methylpentanoate  (cytosol)
   Genes: scaffold00001_81853_80198

7. (R)-2,3-Dihydroxy-3-methylbutanoate hydro-lyase, EC 4.2.1.9
   (2R)-2,3-dihydroxy-3-methylbutanoate -> H2O + 3-Methyl-2-oxobutanoate  (cytosol)
   Genes: scaffold00001_81853_80198

Genes: scaffold00001_80151_78436, scaffold00048_9302_11002, scaffold00001_81853_80198, scaffold00007_55774_54527, scaffold00002_120970_119999

Subsystem: L-isoleucine biosynthesis II